ftINIT_iMiceBrain (BaloniLab/iMiceBrain): NAD metabolism
Organism: Mus musculus
22 reactions and 28 genes.

1. NAD nucleosidase,extracellular, EC 3.2.2.5, 3.2.2.6, 3.5.1.-
   H2O + NAD+ => H+ + Adenosine-5'-Diphosphate-Ribose + Nicotinamide  (extracellular)
   Genes: Cd38

2. NADP nucleosidase,extracellular, EC 3.2.2.6
   H2O + NADP+ => H+ + Adenosine-5'-Diphosphate-D-Ribose 2-Phosphate + Nicotinamide  (extracellular)
   Genes: Cd38

3. Nicotinamide nucleotide adenylyltransferase  mitochondrial, EC 2.7.7.1, 2.7.7.18
   H+ + ATP + Nicotinamide Ribotide => NAD+ + Diphosphate  (mitochondrion)
   Genes: Nmnat3

4. Nicotinamide-nucleotide adenylyltransferase, EC 2.7.7.1, 2.7.7.18
   ATP + H+ + Nicotinamide Ribotide => Diphosphate + NAD+  (nucleus)
   Genes: Nmnat1

5. ATP:nicotinamide-nucleotide adenylyltransferase, nucleus, EC 2.7.7.1, 2.7.7.18
   ATP + H+ + Nicotinate D-Ribonucleotide => Diphosphate + Deamino-Nad+  (nucleus)
   Genes: Nmnat1

6. NAD synthase  nh3   nuclear, EC 6.3.1.5, 6.3.5.1
   ATP + Ammonium + Deamino-Nad+ => Diphosphate + H+ + NAD+ + AMP  (nucleus)
   Genes: Nadsyn1

7. Ribosylnicotinamide kinase, EC 2.7.1.22
   ATP + N-Ribosylnicotinamide => ADP + H+ + Nicotinamide Ribotide  (cytoplasm)
   Genes: Nmrk1

8. Nicotinamide-nucleotide adenylyltransferase, EC 2.7.7.1, 2.7.7.18
   ATP + H+ + Nicotinamide Ribotide <=> NAD+ + Diphosphate  (cytoplasm)
   Genes: Nmnat3 or Nmnat2

9. NAD(P) transhydrogenase, EC 1.6.1.2, 1.6.1.5
   NADP+ [mitochondrion] + H+ [cytoplasm] + NADH [mitochondrion] => H+ [mitochondrion] + NADPH [mitochondrion] + NAD+ [mitochondrion]
   Genes: Nnt

10. NAPRTase (rev), EC 2.4.2.11
   H+ + Nicotinate + 5-Phospho-Alpha-D-Ribose 1-Diphosphate <=> Diphosphate + Nicotinate D-Ribonucleotide  (cytoplasm)
   Genes: Naprt or Qprt

11. Deamino-NAD+ nucleotidohydrolase, EC 3.6.1.22, 3.6.1.9
   H2O + Deamino-Nad+ <=> 2 H+ + AMP + Nicotinate D-Ribonucleotide  (cytoplasm)
   Genes: (Enpp3 and Nudt12) or (Enpp1 and Nudt12)

12. Nicotinate-nucleotide adenylyltransferase, EC 2.7.7.1, 2.7.7.18
   ATP + H+ + Nicotinate D-Ribonucleotide => Diphosphate + Deamino-Nad+  (cytoplasm)
   Genes: Nmnat3 or Nmnat2 or Nmnat1

13. Nicotinate-mononucleotide adenylyltransferase, EC 6.3.5.1
   H2O + ATP + L-Glutamine + Deamino-Nad+ => H+ + NAD+ + L-Glutamate + AMP + Diphosphate  (cytoplasm)
   Genes: Nadsyn1

14. NAD synthase (nh3), EC 6.3.1.5, 6.3.5.1
   Ammonium + ATP + Deamino-Nad+ => H+ + NAD+ + AMP + Diphosphate  (cytoplasm)
   Genes: Nadsyn1

15. 5'-nucleotidase, EC 3.1.3.-, 3.1.3.5
   H2O + Nicotinate D-Ribonucleotide => Orthophosphate + Nicotinate D-Ribonucleoside  (cytoplasm)
   Genes: Nt5c2 or Nt5c or Nt5c1b or Nt5c1a or Nt5c3 or Nt5e

16. Nicotinate D-ribonucleotide synthase (ATP), EC 2.7.1.173
   ATP + Nicotinate D-Ribonucleoside => ADP + H+ + Nicotinate D-Ribonucleotide  (cytoplasm)

17. Nicotinate-nucleotide diphosphorylase (carboxylating), EC 2.4.2.19
   2 H+ + 5-Phospho-Alpha-D-Ribose 1-Diphosphate + Quinolinic Acid => CO2 + Diphosphate + Nicotinate D-Ribonucleotide  (cytoplasm)
   Genes: Qprt

18. Purine nucleoside phosphorylase, EC 2.4.2.1
   Orthophosphate + N-Ribosylnicotinamide <=> H+ + Nicotinamide + Alpha-D-Ribose 1-Phosphate  (cytoplasm)
   Genes: Pnp2 or Pnp

19. Nicotinamide N methyltransferase, EC 2.1.1.1
   S-Adenosyl-L-Methionine + Nicotinamide => 1-Methylnicotinamide + S-Adenosyl-L-Homocysteine  (cytoplasm)
   Genes: Nnmt

20. Nucleotide phosphatase, EC 2.4.2.1
   H+ + Nicotinate + Alpha-D-Ribose 1-Phosphate => Orthophosphate + Nicotinate D-Ribonucleoside  (cytoplasm)
   Genes: Pnp2 or Pnp

21. NAD diphosphatase, EC 3.6.1.22, 3.6.1.9
   H2O + NAD+ => 2 H+ + AMP + Nicotinamide Ribotide  (cytoplasm)
   Genes: Nudt12

22. NADP phosphatase, EC 3.1.3.-, 3.1.3.1, 3.1.3.2
   H2O + NADP+ => Orthophosphate + NAD+  (cytoplasm)
   Genes: Acp3 or Acp5 or Acp4 or Acp1 or Pxylp1 or Acp6 or Acp7